bg11-EX_photon_e478.046-treatment_5h_37.5Context_Model (extrevaro/e-merlin): Glyoxylate and dicarboxylate metabolism
Organism: an organism or community that the file does not name
3 reactions and 3 genes.
The model file names no subsystems; reactions are grouped by the subsystem or pathway that their identifiers have in BiGG, VMH, KEGG or MetaCyc, so a group may be only a fragment of its pathway.

reaction | equation | compartment | EC | gene rule | PMID
SPT_syn: Serine-glyoxilate aminotransferase | Glyoxylate + L-Serine ⇌ Glycine + Hydroxypyruvate | cytosol | 2.6.1.45 | SGL_RS11200 | -
GLXO3r: Glyoxylate dehydrogenase | H2O + O2 + Glyoxylate ⇌ H+ + Hydrogen peroxide + Oxalate | cytosol | 1.2.3.5 | SGL_RS11230 | -
FDH6pp: Formate Dehydrogenase (ferrocytochrome c6) (periplasm) | 2 Ferricytochrome c6 [periplasm] + Formate [cytosol] → H+ [cytosol] + CO2 [cytosol] + 2 Ferrocytochrome c6 [periplasm] | several | - | SGL_RS06885 | -

Genes: SGL_RS11200, SGL_RS11230, SGL_RS06885